One subsystem of ECOR71_model (tsuruubi/ECORMA), a genome-scale metabolic model of an organism or community that the file does not name: 52 reactions and 38 genes.
The model file names no subsystems; reactions are grouped by the subsystem or pathway that their identifiers have in BiGG, VMH, KEGG or MetaCyc, so a group may be only a fragment of its pathway.

- (R)-3-Hydroxyoctanoyl-[acyl-carrier protein] -> H2O + Trans-Oct-2-enoyl-[acyl-carrier protein] in the cytosol. 3-hydroxyacyl-[acyl-carrier-protein] dehydratase (n-C8:0) (EC 2.3.1.-, 2.3.1.85, 2.3.1.86, 4.2.1.58, 4.2.1.59, 4.2.1.61), encoded by ECOR71_cds_0377 or ECOR71_cds_1078.
- H+ + NADH + Trans-Oct-2-enoyl-[acyl-carrier protein] -> NAD+ + Octanoyl-ACP (n-C8:0ACP) in the cytosol. Enoyl-[acyl-carrier-protein] reductase (NADH) (n-C8:0) (EC 2.3.1.-), encoded by ECOR71_cds_3178.
- H2O + Octanoyl-ACP (n-C8:0ACP) -> Acyl carrier protein + H+ + Octanoate (n-C8:0) in the cytosol. Fatty-acyl-ACP hydrolase (EC 3.1.2.21), encoded by ECOR71_cds_1954.
- Acyl carrier protein + ATP + Tetradecenoate (n-C14:1) -> AMP + Diphosphate + Cis-tetradec-7-enoyl-[acyl-carrier protein] (n-C14:1) in the cytosol. Acyl-[acyl-carrier-protein] synthetase  (n-C14:1) (EC 6.2.1.20), encoded by ECOR71_cds_2672 or (ECOR71_cds_0307 and ECOR71_cds_2672).
- H2O + Cis-tetradec-7-enoyl-[acyl-carrier protein] (n-C14:1) -> Acyl carrier protein + H+ + Tetradecenoate (n-C14:1) in the cytosol. Fatty-acyl-ACP hydrolase (EC 3.1.2.14), encoded by ECOR71_cds_1954.
- Acyl carrier protein + ATP + Hexadecenoate (n-C16:1) -> AMP + Cis-hexadec-9-enoyl-[acyl-carrier protein] (n-C16:1) + Diphosphate in the cytosol. Acyl-[acyl-carrier-protein] synthetase  (n-C16:1), encoded by ECOR71_cds_2672 or (ECOR71_cds_0307 and ECOR71_cds_2672).
- H2O + Cis-hexadec-9-enoyl-[acyl-carrier protein] (n-C16:1) -> Acyl carrier protein + H+ + Hexadecenoate (n-C16:1) in the cytosol. Fatty-acyl-ACP hydrolase (EC 3.1.2.14), encoded by ECOR71_cds_1954.
- Acyl carrier protein + ATP + Dodecanoate (n-C12:0) -> AMP + Dodecanoyl-ACP (n-C12:0ACP) + Diphosphate in the cytosol. Acyl-[acyl-carrier-protein] synthetase  (n-C12:0) (EC 6.2.1.), encoded by ECOR71_cds_2672 or (ECOR71_cds_0307 and ECOR71_cds_2672).
- Dodecanoyl-ACP (n-C12:0ACP) + H2O -> Acyl carrier protein + Dodecanoate (n-C12:0) + H+ in the cytosol. Fatty-acyl-ACP hydrolase (EC 3.1.2.21), encoded by ECOR71_cds_1954.
- Acyl carrier protein + ATP + Octanoate (n-C8:0) -> AMP + Octanoyl-ACP (n-C8:0ACP) + Diphosphate in the cytosol. Acyl-[acyl-carrier-protein] synthetase  (n-C8:0) (EC 6.2.1.), encoded by ECOR71_cds_2672 or (ECOR71_cds_0307 and ECOR71_cds_2672).
- H+ + NADPH + Trans-Oct-2-enoyl-[acyl-carrier protein] -> NADP+ + Octanoyl-ACP (n-C8:0ACP) in the cytosol. Enoyl-[acyl-carrier-protein] reductase (NADPH) (n-C8:0) (EC 2.3.1.86), encoded by ECOR71_cds_3178.
- 2 D-Alanine + ATP <-> ADP + D-Alanyl-D-alanine + H+ + Phosphate in the cytosol. D-alanine-D-alanine ligase (reversible) (EC 6.3.2.4), encoded by ECOR71_cds_0468 or ECOR71_cds_0469 or ECOR71_cds_1978.
- D-Alanyl-D-alanine + ATP + UDP-N-acetylmuramoyl-L-alanyl-D-gamma-glutamyl-meso-2,6-diaminopimelate -> ADP + H+ + Phosphate + UDP-N-acetylmuramoyl-L-alanyl-D-glutamyl-meso-2,6-diaminopimeloyl-D-alanyl-D-alanine in the cytosol. UDP-N-acetylmuramoyl-L-alanyl-D-glutamyl-meso-2,6-diaminopimeloyl-D-alanyl-D-alanine synthetase (EC 6.3.2.10), encoded by ECOR71_cds_0475.
- Undecaprenyl phosphate + UDP-N-acetylmuramoyl-L-alanyl-D-glutamyl-meso-2,6-diaminopimeloyl-D-alanyl-D-alanine -> Undecaprenyl-diphospho-N-acetylmuramoyl-L-alanyl-D-glutamyl-meso-2,6-diaminopimeloyl-D-alanyl-D-alanine + UMP in the cytosol. Phospho-N-acetylmuramoyl-pentapeptide-transferase (meso-2,6-diaminopimelate) (EC 2.7.8.13), encoded by ECOR71_cds_0474.
- UDP-N-acetyl-D-glucosamine + Undecaprenyl-diphospho-N-acetylmuramoyl-L-alanyl-D-glutamyl-meso-2,6-diaminopimeloyl-D-alanyl-D-alanine -> H+ + Undecaprenyl-diphospho-N-acetylmuramoyl-(N-acetylglucosamine)-L-ala-D-glu-meso-2,6-diaminopimeloyl-D-ala-D-ala + UDP in the cytosol. UDP-N-acetylglucosamine-N-acetylmuramyl-(pentapeptide)pyrophosphoryl-undecaprenol N-acetylglucosamine transferase (EC 2.4.1.227), encoded by ECOR71_cds_0471.
- Ethanolamine -> Acetaldehyde + Ammonium in the cytosol. Ethanolamine ammonia-lyase (EC 4.3.1.7), encoded by ECOR71_cds_1340 or (ECOR71_cds_1339 and ECOR71_cds_1340).
- ATP [cytosol] + CoA [cytosol] + Decanoate (n-C10:0) [periplasm] + H+ [periplasm] -> AMP [cytosol] + Decanoyl-CoA (n-C10:0CoA) [cytosol] + H+ [cytosol] + Diphosphate [cytosol]. Fatty-acid-CoA ligase (decanoate transport via vectoral Co-A coupling), encoded by ECOR71_cds_0696 or ECOR71_cds_0803.
- Decanoyl-CoA (n-C10:0CoA) + H2O -> CoA + Decanoate (n-C10:0) + H+ in the cytosol. Fatty-acid-CoA thioesterase (decanoate) (EC 3.1.2.2), encoded by ECOR71_cds_2344.
- ATP [cytosol] + CoA [cytosol] + Dodecanoate (n-C12:0) [periplasm] + H+ [periplasm] -> AMP [cytosol] + Dodecanoyl-CoA (n-C12:0CoA) [cytosol] + H+ [cytosol] + Diphosphate [cytosol]. Fatty-acid-CoA ligase (dodecanoate transport via vectoral Co-A coupling), encoded by ECOR71_cds_0696 or ECOR71_cds_0803.
- Dodecanoyl-CoA (n-C12:0CoA) + H2O -> CoA + Dodecanoate (n-C12:0) + H+ in the cytosol. Fatty-acid-CoA thioesterase (dodecanoate) (EC 3.1.2.2), encoded by ECOR71_cds_2344.
- ATP [cytosol] + CoA [cytosol] + H+ [periplasm] + Tetradecanoate (n-C14:0) [periplasm] -> AMP [cytosol] + H+ [cytosol] + Diphosphate [cytosol] + Tetradecanoyl-CoA (n-C14:0CoA) [cytosol]. Fatty-acid-CoA ligase (tetradecanoate transport via vectoral Co-A coupling), encoded by ECOR71_cds_0696 or ECOR71_cds_0803.
- H2O + Tetradecanoyl-CoA (n-C14:0CoA) -> CoA + H+ + Tetradecanoate (n-C14:0) in the cytosol. Fatty-acid-CoA thioesterase (tetradecanoate) (EC 3.1.2.2), encoded by ECOR71_cds_2344 or ECOR71_cds_3218.
- ATP [cytosol] + CoA [cytosol] + H+ [periplasm] + Tetradecenoate (n-C14:1) [periplasm] -> AMP [cytosol] + H+ [cytosol] + Diphosphate [cytosol] + Tetradecenoyl-CoA (n-C14:1CoA) [cytosol]. Fatty-acid-CoA ligase (tetradecenoate transport via vectoral Co-A coupling), encoded by ECOR71_cds_0696 or ECOR71_cds_0803.
- H2O + Tetradecenoyl-CoA (n-C14:1CoA) -> CoA + H+ + Tetradecenoate (n-C14:1) in the cytosol. Fatty-acid-CoA thioesterase (tetradecenoate), encoded by ECOR71_cds_2344.
- ATP [cytosol] + CoA [cytosol] + H+ [periplasm] + Hexadecanoate (n-C16:0) [periplasm] -> AMP [cytosol] + H+ [cytosol] + Palmitoyl-CoA (n-C16:0CoA) [cytosol] + Diphosphate [cytosol]. Fatty-acid-CoA ligase (hexadecanoate transport via vectoral Co-A coupling), encoded by ECOR71_cds_0696 or ECOR71_cds_0803.
- H2O + Palmitoyl-CoA (n-C16:0CoA) -> CoA + H+ + Hexadecanoate (n-C16:0) in the cytosol. Fatty-acid-CoA thioesterase (hexadecanoate) (EC 3.1.2.2, 3.1.2.22), encoded by ECOR71_cds_2344 or ECOR71_cds_3218.
- ATP [cytosol] + CoA [cytosol] + H+ [periplasm] + Hexadecenoate (n-C16:1) [periplasm] -> AMP [cytosol] + H+ [cytosol] + Hexadecenoyl-CoA (n-C16:1CoA) [cytosol] + Diphosphate [cytosol]. Fatty-acid-CoA ligase (hexadecenoate transport via vectoral Co-A coupling), encoded by ECOR71_cds_0696 or ECOR71_cds_0803.
- H2O + Hexadecenoyl-CoA (n-C16:1CoA) -> CoA + H+ + Hexadecenoate (n-C16:1) in the cytosol. Fatty-acid-CoA thioesterase (hexadecenoate), encoded by ECOR71_cds_2344 or ECOR71_cds_3218.
- ATP [cytosol] + CoA [cytosol] + H+ [periplasm] + Octadecanoate (n-C18:0) [periplasm] -> AMP [cytosol] + H+ [cytosol] + Diphosphate [cytosol] + Stearoyl-CoA (n-C18:0CoA) [cytosol]. Fatty-acid-CoA ligase (octadecanoate transport via vectoral Co-A coupling), encoded by ECOR71_cds_0696 or ECOR71_cds_0803.
- H2O + Stearoyl-CoA (n-C18:0CoA) -> CoA + H+ + Octadecanoate (n-C18:0) in the cytosol. Fatty-acid-CoA thioesterase (octadecanoate) (EC 3.1.2.2), encoded by ECOR71_cds_2344.
- ATP [cytosol] + CoA [cytosol] + H+ [periplasm] + Octadecenoate (n-C18:1) [periplasm] -> AMP [cytosol] + H+ [cytosol] + Octadecenoyl-CoA (n-C18:1CoA) [cytosol] + Diphosphate [cytosol]. Fatty-acid-CoA ligase (octadecenoate transport via vectoral Co-A coupling), encoded by ECOR71_cds_0696 or ECOR71_cds_0803.
- H2O + Octadecenoyl-CoA (n-C18:1CoA) -> CoA + H+ + Octadecenoate (n-C18:1) in the cytosol. Fatty-acid-CoA thioesterase (octadecenoate), encoded by ECOR71_cds_2344.
- ATP [cytosol] + CoA [cytosol] + H+ [periplasm] + Hexanoate (n-C6:0) [periplasm] -> AMP [cytosol] + H+ [cytosol] + Hexanoyl-CoA (n-C6:0CoA) [cytosol] + Diphosphate [cytosol]. Fatty-acid-CoA ligase (hexanoate transport via vectoral Co-A coupling), encoded by ECOR71_cds_0696 or ECOR71_cds_0803.
- H2O + Hexanoyl-CoA (n-C6:0CoA) -> CoA + H+ + Hexanoate (n-C6:0) in the cytosol. Fatty-acid-CoA thioesterase (hexanoate), encoded by ECOR71_cds_2344.
- ATP [cytosol] + CoA [cytosol] + H+ [periplasm] + Octanoate (n-C8:0) [periplasm] -> AMP [cytosol] + H+ [cytosol] + Octanoyl-CoA (n-C8:0CoA) [cytosol] + Diphosphate [cytosol]. Fatty-acid-CoA ligase (octanoate transport via vectoral Co-A coupling), encoded by ECOR71_cds_0696 or ECOR71_cds_0803.
- H2O + Octanoyl-CoA (n-C8:0CoA) -> CoA + H+ + Octanoate (n-C8:0) in the cytosol. Fatty-acid-CoA thioesterase (octanoate), encoded by ECOR71_cds_2344.
- Acetyl-CoA + D-Glucosamine 1-phosphate -> N-Acetyl-D-glucosamine 1-phosphate + CoA + H+ in the cytosol. Glucosamine-1-phosphate N-acetyltransferase (EC 2.3.1.157, 2.3.1.4), encoded by ECOR71_cds_1692.
- N-Acetyl-D-glucosamine 1-phosphate + H+ + UTP -> Diphosphate + UDP-N-acetyl-D-glucosamine in the cytosol. UDP-N-acetylglucosamine diphosphorylase (EC 2.7.7.23), encoded by ECOR71_cds_1692.
- Phosphoenolpyruvate + UDP-N-acetyl-D-glucosamine -> Phosphate + UDP-N-acetyl-3-O-(1-carboxyvinyl)-D-glucosamine in the cytosol. UDP-N-acetylglucosamine 1-carboxyvinyltransferase (EC 2.5.1.7), encoded by ECOR71_cds_2308.
- H+ + NADPH + UDP-N-acetyl-3-O-(1-carboxyvinyl)-D-glucosamine -> NADP+ + UDP-N-acetylmuramate in the cytosol. UDP-N-acetylenolpyruvoylglucosamine reductase (EC 1.3.1.98), encoded by ECOR71_cds_4760.
- L-Alanine + ATP + UDP-N-acetylmuramate -> ADP + H+ + Phosphate + UDP-N-acetylmuramoyl-L-alanine in the cytosol. UDP-N-acetylmuramoyl-L-alanine synthetase (EC 6.3.2.8), encoded by ECOR71_cds_0470.
- ATP + D-Glutamate + UDP-N-acetylmuramoyl-L-alanine -> ADP + H+ + Phosphate + UDP-N-acetylmuramoyl-L-alanyl-D-glutamate in the cytosol. UDP-N-acetylmuramoyl-L-alanyl-D-glutamate synthetase (EC 6.3.2.9), encoded by ECOR71_cds_0473.
- Meso-2,6-Diaminoheptanedioate + ATP + UDP-N-acetylmuramoyl-L-alanyl-D-glutamate -> ADP + H+ + Phosphate + UDP-N-acetylmuramoyl-L-alanyl-D-gamma-glutamyl-meso-2,6-diaminopimelate in the cytosol. UDP-N-acetylmuramoyl-L-alanyl-D-glutamyl-meso-2,6-diaminopimelate synthetase (EC 6.3.2.13), encoded by ECOR71_cds_0476.
- D-Glucose 1-phosphate + H+ + UTP -> Diphosphate + UDPglucose in the cytosol. UTP-glucose-1-phosphate uridylyltransferase (irreversible) (EC 2.7.7.64, 2.7.7.9), encoded by ECOR71_cds_3153 or (ECOR71_cds_3153 and ECOR71_cds_3823).
- D-Fructose 6-phosphate + L-Glutamine -> D-Glucosamine 6-phosphate + L-Glutamate in the cytosol. Glutamine-fructose-6-phosphate transaminase (EC 2.6.1.16), encoded by ECOR71_cds_0059 or ECOR71_cds_1326 or ECOR71_cds_1693.
- D-Glucosamine 1-phosphate <-> D-Glucosamine 6-phosphate in the cytosol. Phosphoglucosamine mutase (EC 5.4.2.10), encoded by ECOR71_cds_2893.
- D-Glutamate <-> L-Glutamate in the cytosol. Glutamate racemase (EC 5.1.1.3), encoded by ECOR71_cds_4779.
- H2O + 1D-myo-Inositol 1-phosphate -> Myo-Inositol + Phosphate in the cytosol. Myo-inositol 1-phosphatase (EC 3.1.3.25), encoded by ECOR71_cds_1429.
- H2O + Undecaprenyl diphosphate -> H+ + Phosphate + Undecaprenyl phosphate in the cytosol. Undecaprenyl-diphosphatase, encoded by ECOR71_cds_0025 or ECOR71_cds_0966 or ECOR71_cds_3190.
- GDP-D-mannose + H2O -> GDP + H+ + D-Mannose in the cytosol. GDP-mannose mannosyl hydrolase, encoded by ECOR71_cds_4492.
- GDP-D-mannose + H2O -> GMP + 2 H+ + D-Mannose 1-phosphate in the cytosol. GDP-mannose phyrophosphatase (EC 3.6.1.-, 3.6.1.21), encoded by ECOR71_cds_1358.
- GDP + H+ + D-Mannose 1-phosphate -> GDP-D-mannose + Phosphate in the cytosol. Mannose-1-phosphate guanylyltransferase (GDP) (EC 2.7.7.22), encoded by ECOR71_cds_4614.

Genes: ECOR71_cds_0377, ECOR71_cds_1078, ECOR71_cds_2672, ECOR71_cds_0307, ECOR71_cds_0468, ECOR71_cds_0469, ECOR71_cds_1978, ECOR71_cds_3178, ECOR71_cds_1340, ECOR71_cds_1339, ECOR71_cds_1954, ECOR71_cds_2344, ECOR71_cds_3218, ECOR71_cds_0696, ECOR71_cds_0803, ECOR71_cds_1692, ECOR71_cds_3153, ECOR71_cds_3823, ECOR71_cds_4492, ECOR71_cds_1358, ECOR71_cds_0059, ECOR71_cds_1326, ECOR71_cds_1693, ECOR71_cds_4779, ECOR71_cds_4614, ECOR71_cds_1429, ECOR71_cds_0474, ECOR71_cds_2893, ECOR71_cds_0476, ECOR71_cds_2308, ECOR71_cds_0471, ECOR71_cds_0473, ECOR71_cds_0470, ECOR71_cds_4760, ECOR71_cds_0025, ECOR71_cds_0966, ECOR71_cds_3190, ECOR71_cds_0475

Subsystem: Cell Envelope Biosynthesis